Pentose and glucuronate interconversions in Enterococcus faecium E1634
Subsystem of AGORA2 Enterococcus faecium E1634, a genome-scale metabolic model of Enterococcus faecium E1634, version 2.01. It holds 11 reactions and 11 genes.

1. L-arabinitol:NADP oxidoreductase (ABTOXy), EC 1.1.1.21
   L-arabinitol + Nicotinamide adenine dinucleotide phosphate ⇌ L-arabinose + proton + Nicotinamide adenine dinucleotide phosphate - reduced  (cytosol)
   Genes: OIW_RS09540
   MetaNetX MNXR757

2. L-arabinose isomerase (ARAI), EC 5.3.1.4
   L-arabinose ⇌ L-Ribulose  (cytosol)
   Genes: OIW_RS15480
   MetaNetX MNXR5440

3. glucuronate isomerase (D-glucuronate) (GUI1), EC 5.3.1.12
   D-glucuronate ⇌ D-Fructuronate  (cytosol)
   Genes: OIW_RS16240
   MetaNetX MNXR2849

4. Mannonate oxidoreductase (MANAO), EC 1.1.1.57
   D-Mannonate + Nicotinamide adenine dinucleotide ⇌ D-Fructuronate + proton + Nicotinamide adenine dinucleotide - reduced  (cytosol)
   Genes: OIW_RS07790
   MetaNetX MNXR3421

5. glucuronate isomerase (D-galacturonate) (GUI2), EC 5.3.1.12
   D-Galacturonate ⇌ D-Tagaturonate  (cytosol)
   Genes: OIW_RS16240
   MetaNetX MNXR84894

6. tagaturonate reductase (TAGURr), EC 1.1.1.58
   D-Altronate + Nicotinamide adenine dinucleotide ⇌ proton + Nicotinamide adenine dinucleotide - reduced + D-Tagaturonate  (cytosol)
   Genes: OIW_RS16230
   MetaNetX MNXR4977

7. D-mannonate hydrolyase (MNNH), EC 4.2.1.8
   D-Mannonate → 2-Dehydro-3-deoxy-D-gluconate + Water  (cytosol)
   Genes: OIW_RS07795
   MetaNetX MNXR3617

8. 2-dehydro-3-deoxygluconokinase (DDGLK), EC 2.7.1.178, 2.7.1.45
   2-Dehydro-3-deoxy-D-gluconate + ATP → 2-Dehydro-3-deoxy-D-gluconate 6-phosphate + ADP + proton  (cytosol)
   Genes: OIW_RS10785

9. L-ribulose-5-phosphate 3-epimerase (RB5PE), EC 5.1.3.22, 5.-.-.-
   L-Ribulose 5-phosphate ⇌ L-Xylulose 5-phosphate  (cytosol)
   Genes: 1138910.3.1399_38.peg
   MetaNetX MNXR5347

10. L-ribulose-phosphate 4-epimerase (RBP4E), EC 5.1.3.4
   L-Ribulose 5-phosphate ⇌ D-xylulose 5-phosphate(2-)  (cytosol)
   Genes: OIW_RS09645 or OIW_RS15485
   MetaNetX MNXR4588

11. Rhamnulokinase (RMK2), EC 2.7.1.5
   ATP + L-xylulose ⇌ ADP + proton + L-Xylulose 1-phosphate  (cytosol)
   Genes: OIW_RS10820
   MetaNetX MNXR73818